Valine, leucine and isoleucine degradation in an organism or community that the file does not name
Subsystem of SRR9220141.asm1 (Gibbons-Lab/2021_microbiome_course_data), a genome-scale metabolic model of an organism or community that the file does not name. It holds 9 reactions and 8 genes.
The model file names no subsystems; reactions are grouped by the subsystem or pathway that their identifiers have in BiGG, VMH, KEGG or MetaCyc, so a group may be only a fragment of its pathway.

1. Methylcrotonoyl-CoA carboxylase (MCCC), EC 6.4.1.4
   3-Methylbut-2-enoyl-CoA + ATP + Bicarbonate => 3-Methylglutaconyl-CoA + ADP + H+ + Phosphate  (cytosol)
   Genes: k141_50_34 or k141_96_39

2. Methylglutaconyl-CoA hydratase (MGCH), EC 4.2.1.18
   3-Methylglutaconyl-CoA + H2O <=> Hydroxymethylglutaryl CoA  (cytosol)

3. 2-oxoisovalerate dehydrogenase (acylating; 4-methyl-2-oxopentaoate) (OIVD1r), EC 1.2.1.25
   4-Methyl-2-oxopentanoate + CoA + NAD+ <=> CO2 + Isovaleryl-CoA + NADH  (cytosol)
   Genes: k141_166_55 or (k141_166_53 and k141_166_54 and k141_166_55) or (k141_166_53 and k141_166_55 and k141_166_56) or (k141_166_54 and k141_166_55 and k141_166_56) or (k141_166_53 and k141_166_54 and k141_166_55 and k141_166_56)

4. 2-oxoisovalerate dehydrogenase (acylating; 3-methyl-2-oxobutanoate) (OIVD2), EC 1.2.1.25
   3-Methyl-2-oxobutanoate + CoA + NAD+ => CO2 + Isobutyryl-CoA + NADH  (cytosol)
   Genes: k141_166_55 or (k141_166_53 and k141_166_54 and k141_166_55) or (k141_166_53 and k141_166_55 and k141_166_56) or (k141_166_54 and k141_166_55 and k141_166_56) or (k141_166_53 and k141_166_54 and k141_166_55 and k141_166_56)

5. 2-oxoisovalerate dehydrogenase (acylating; 3-methyl-2-oxopentanoate) (OIVD3), EC 1.2.1.25
   (S)-3-Methyl-2-oxopentanoate + CoA + NAD+ => 2-Methylbutanoyl-CoA + CO2 + NADH  (cytosol)
   Genes: k141_166_55 or (k141_166_53 and k141_166_54 and k141_166_55) or (k141_166_53 and k141_166_55 and k141_166_56) or (k141_166_54 and k141_166_55 and k141_166_56) or (k141_166_53 and k141_166_54 and k141_166_55 and k141_166_56)

6. 2-oxoisovalerate dehydrogenase (acylating; 3-methyl-2-oxopentanoate) (ACOADH1), EC 1.3.99.3
   2-Methylbutanoyl-CoA + FAD => Trans-2-Methylbut-2-enoyl-CoA + FADH2  (cytosol)

7. 2 Methylprop 2 enoyl CoA  2 Methylbut 2 enoyl CoA (ECOAH9ir), EC 4.2.1.17
   Trans-2-Methylbut-2-enoyl-CoA + H2O => (S)-3-Hydroxy-2-methylbutyryl-CoA  (cytosol)

8. 3 hydroxyacyl CoA dehydrogenase  2 Methylacetoacetyl CoA (HACD9), EC 1.1.1.178, 1.1.1.35
   (S)-3-Hydroxy-2-methylbutyryl-CoA + NAD+ <=> 2-Methyl-3-acetoacetyl-CoA + H+ + NADH  (cytosol)
   Genes: k141_96_43

9. 2-Methylacetyl-CoA thiolase (MACCOAT), EC 2.3.1.16, 2.3.1.9
   2-Methyl-3-acetoacetyl-CoA + CoA => Acetyl-CoA + Propanoyl-CoA  (cytosol)
   Genes: k141_42_120